Pathway: Microbial metabolism in diverse environments - Micromonospora carbonacea (part 2 of 2)
KEGG pathway mcab01120
Organism: Micromonospora carbonacea (Prokaryotes > Bacteria > Actinomycetota > Micromonospora)
The steps and any description are KEGG's general ones. This genome's genes are matched to them by orthology.

[Further reactions]
L-Glutamate <=> 2-Oxoglutarate. L-Glutamate + NAD+ + H2O <=> 2-Oxoglutarate + Ammonia + NADH + H+ (R00243, EC 1.4.1.2). Catalysed by glutamate dehydrogenase: HXZ27_25675.
2-Oxoglutarate <=> Succinyl-CoA. 2-Oxoglutarate + CoA + NAD+ <=> Succinyl-CoA + CO2 + NADH + H+ (R08549, EC 1.2.1.105). Catalysed by dihydrolipoyl dehydrogenase: lpdA; multifunctional 2-oxoglutarate metabolism enzyme: HXZ27_26240.
4-Aminobutanoate <=> Succinate semialdehyde. 4-Aminobutanoate + 2-Oxoglutarate <=> Succinate semialdehyde + L-Glutamate (R01648, EC 2.6.1.19). Catalysed by 4-aminobutyrate aminotransferase: HXZ27_21460; 4-aminobutyrate aminotransferase / (S)-3-amino-2-methylpropionate transaminase / 5-aminovalerate transaminase: gabT.
L-Glutamate <=> L-Glutamyl-tRNA(Glu). tRNA(Glu) + L-Glutamate + ATP <=> L-Glutamyl-tRNA(Glu) + Diphosphate + AMP (R05578, EC 6.1.1.17). Catalysed by glutamyl-tRNA synthetase: HXZ27_01340, HXZ27_23775.
L-Glutamyl-tRNA(Glu) <=> (S)-4-Amino-5-oxopentanoate. L-Glutamyl-tRNA(Glu) + NADPH + H+ <=> (S)-4-Amino-5-oxopentanoate + tRNA(Glu) + NADP+ (R04109, EC 1.2.1.70). Catalysed by glutamyl-tRNA reductase: HXZ27_28215.
(S)-4-Amino-5-oxopentanoate <=> 5-Aminolevulinate. 5-Aminolevulinate <=> (S)-4-Amino-5-oxopentanoate (R02272, EC 5.4.3.8). Catalysed by glutamate-1-semialdehyde 2,1-aminomutase: hemL (HXZ27_01685), HXZ27_11810, HXZ27_13420, HXZ27_18025.
5-Aminolevulinate <=> Porphobilinogen. 2 5-Aminolevulinate <=> Porphobilinogen + 2 H2O (R00036, EC 4.2.1.24). Catalysed by porphobilinogen synthase: hemB (HXZ27_28200).
Porphobilinogen <=> Hydroxymethylbilane. 4 Porphobilinogen + H2O <=> Hydroxymethylbilane + 4 Ammonia (R00084, EC 2.5.1.61). Catalysed by hydroxymethylbilane synthase: hemC (HXZ27_28210).
Hydroxymethylbilane <=> Uroporphyrinogen III. Hydroxymethylbilane <=> Uroporphyrinogen III + H2O (R03165, EC 4.2.1.75). Catalysed by uroporphyrinogen-III synthase: HXZ27_15710, HXZ27_27360; uroporphyrinogen III methyltransferase / synthase: HXZ27_28205.
Uroporphyrinogen III <=> Precorrin 2. 2 S-Adenosyl-L-methionine + Uroporphyrinogen III <=> 2 S-Adenosyl-L-homocysteine + Precorrin 2 (R03194, EC 2.1.1.107). Catalysed by uroporphyrin-III C-methyltransferase / precorrin-2 dehydrogenase / sirohydrochlorin ferrochelatase: cobA (HXZ27_25145); uroporphyrinogen III methyltransferase / synthase: HXZ27_28205.
Precorrin 2 <=> Sirohydrochlorin. Precorrin 2 + NAD+ <=> Sirohydrochlorin + NADH + H+ (R03947, EC 1.3.1.76). Catalysed by uroporphyrin-III C-methyltransferase / precorrin-2 dehydrogenase / sirohydrochlorin ferrochelatase: cobA.
Isocitrate <=> Glyoxylate. Isocitrate <=> Succinate + Glyoxylate (R00479, EC 4.1.3.1). Catalysed by isocitrate/methylisocitrate lyase: aceA (HXZ27_16580).
3-Phospho-D-glycerate <=> 3-Phosphonooxypyruvate. 3-Phospho-D-glycerate + NAD+ <=> 3-Phosphonooxypyruvate + NADH + H+ (R01513, EC 1.1.1.95). Catalysed by D-3-phosphoglycerate dehydrogenase / 2-oxoglutarate reductase: HXZ27_07740, HXZ27_16345.
D-Fructose 6-phosphate <=> D-Erythrose 4-phosphate. D-Fructose 6-phosphate + Orthophosphate <=> Acetyl phosphate + D-Erythrose 4-phosphate + H2O (R00761, EC 4.1.2.22). Catalysed by xylulose-5-phosphate/fructose-6-phosphate phosphoketolase: HXZ27_09820.
D-Fructose 6-phosphate <=> D-Fructose 1,6-bisphosphate. Diphosphate + D-Fructose 6-phosphate <=> Orthophosphate + D-Fructose 1,6-bisphosphate (R00764, EC 2.7.1.90). Catalysed by ATP-dependent phosphofructokinase / diphosphate-dependent phosphofructokinase: HXZ27_22940.
D-Ribose 5-phosphate <=> 5-Phospho-alpha-D-ribose 1-diphosphate. ATP + D-Ribose 5-phosphate <=> AMP + 5-Phospho-alpha-D-ribose 1-diphosphate (R01049, EC 2.7.6.1). Catalysed by ribose-phosphate pyrophosphokinase: HXZ27_04685.
Hydrogen sulfide + O-Acetyl-L-serine <=> Acetate + L-Cysteine. O-Acetyl-L-serine + Hydrogen sulfide <=> L-Cysteine + Acetate (R00897, EC 2.5.1.47). Catalysed by cysteine synthase: HXZ27_01755.
L-Serine <=> 5,10-Methylenetetrahydromethanopterin. L-Serine + 5,6,7,8-Tetrahydromethanopterin <=> 5,10-Methylenetetrahydromethanopterin + Glycine + H2O (R09099, EC 2.1.2.1). Catalysed by glycine hydroxymethyltransferase: HXZ27_18290.
2-Phospho-D-glycerate <=> 3-Phospho-D-glycerate (R01518, EC 5.4.2.11). Catalysed by 2,3-bisphosphoglycerate-dependent phosphoglycerate mutase: HXZ27_16890, HXZ27_28360; 2,3-bisphosphoglycerate-dependent phosphoglycerate mutase: HXZ27_05880, HXZ27_18315, HXZ27_26845.
alpha-D-Glucose 6-phosphate <=> beta-D-Fructose 6-phosphate (R02740, EC 5.3.1.9). Catalysed by glucose-6-phosphate isomerase: pgi, HXZ27_21930; glucose/mannose-6-phosphate isomerase: HXZ27_06485.
Homogentisate <=> 4-Maleylacetoacetate. Homogentisate + Oxygen <=> 4-Maleylacetoacetate (R02519, EC 1.13.11.5). Catalysed by homogentisate 1,2-dioxygenase: HXZ27_29090.
Maleylpyruvate <=> 3-Fumarylpyruvate (R03868, EC 5.2.1.4). Catalysed by maleylpyruvate isomerase: HXZ27_22065.
4-Hydroxybenzoate <=> Phenol. 4-Hydroxybenzoate <=> Phenol + CO2 (R01238, EC 4.1.1.61). Catalysed by flavin prenyltransferase: HXZ27_01740.
3,4-Dihydroxybenzoate <=> 3-Carboxy-cis,cis-muconate. 3,4-Dihydroxybenzoate + Oxygen <=> 3-Carboxy-cis,cis-muconate (R01631, EC 1.13.11.3). Catalysed by protocatechuate 3,4-dioxygenase, alpha subunit: pcaG (HXZ27_12020); protocatechuate 3,4-dioxygenase, beta subunit: pcaH (HXZ27_12015).
3,4-Dihydroxybenzoate <=> 4-Carboxy-2-hydroxymuconate semialdehyde. 3,4-Dihydroxybenzoate + Oxygen <=> 4-Carboxy-2-hydroxymuconate semialdehyde (R01632, EC 1.13.11.8). Catalysed by protocatechuate 4,5-dioxygenase, beta chain: HXZ27_14810.
Formate <=> CO2. Formate + NAD+ <=> H+ + CO2 + NADH (R00519, EC 1.17.1.9). Catalysed by formate dehydrogenase major subunit: HXZ27_19420, HXZ27_19425; formate dehydrogenase iron-sulfur subunit: HXZ27_19430.
4-Hydroxybenzoate <=> 3,4-Dihydroxybenzoate. 4-Hydroxybenzoate + Oxygen + NADPH + H+ <=> 3,4-Dihydroxybenzoate + NADP+ + H2O (R01298, EC 1.14.13.2). Catalysed by p-hydroxybenzoate 3-monooxygenase: HXZ27_12010.
2,3-Dihydroxybenzoate <=> 3-Carboxy-2-hydroxymuconate semialdehyde. 2,3-Dihydroxybenzoate + Oxygen <=> 3-Carboxy-2-hydroxymuconate semialdehyde (R01507, EC 1.13.11.14). Catalysed by 2,3-dihydroxy-p-cumate/2,3-dihydroxybenzoate 3,4-dioxygenase: HXZ27_13060.
Formaldehyde <=> Formate. Formaldehyde + NAD+ + H2O <=> Formate + NADH + H+ (R00604, EC 1.2.1.46). Catalysed by glutathione-independent formaldehyde dehydrogenase: HXZ27_02465.
D-Gluconic acid <=> 6-Phospho-D-gluconate. ATP + D-Gluconic acid <=> ADP + 6-Phospho-D-gluconate (R01737, EC 2.7.1.12). Catalysed by gluconokinase: HXZ27_21230.
2-Dehydro-3-deoxy-D-gluconate <=> (4S)-4,6-Dihydroxy-2,5-dioxohexanoate. 2-Dehydro-3-deoxy-D-gluconate + NAD+ <=> (4S)-4,6-Dihydroxy-2,5-dioxohexanoate + NADH + H+ (R01542, EC 1.1.1.127). Catalysed by 2-dehydro-3-deoxy-D-gluconate 5-dehydrogenase: kduD (HXZ27_11870).
L-Aspartate 4-semialdehyde <=> (2S,4S)-4-Hydroxy-2,3,4,5-tetrahydrodipicolinate. L-Aspartate 4-semialdehyde + Pyruvate <=> (2S,4S)-4-Hydroxy-2,3,4,5-tetrahydrodipicolinate + H2O (R10147, EC 4.3.3.7). Catalysed by 4-hydroxy-tetrahydrodipicolinate synthase: dapA (HXZ27_08750).
L-2,4-Diaminobutanoate <=> 1,3-Diaminopropane. L-2,4-Diaminobutanoate <=> 1,3-Diaminopropane + CO2 (R07650, EC 4.1.1.86). Catalysed by L-2,4-diaminobutyrate decarboxylase: HXZ27_06670, HXZ27_14010.
3-Oxopimeloyl-CoA <=> Glutaryl-CoA. 3-Oxopimeloyl-CoA + CoA <=> Glutaryl-CoA + Acetyl-CoA (R05586, EC 2.3.1.16). Catalysed by acetyl-CoA acyltransferase: HXZ27_09385, HXZ27_30830.
Urate <=> 5-Hydroxyisourate. Urate + Oxygen + H2O <=> 5-Hydroxyisourate + Hydrogen peroxide (R02106, EC 1.7.3.3). Catalysed by urate oxidase: pucL (HXZ27_12115).
5-Hydroxyisourate <=> 5-Hydroxy-2-oxo-4-ureido-2,5-dihydro-1H-imidazole-5-carboxylate. 5-Hydroxyisourate + H2O <=> 5-Hydroxy-2-oxo-4-ureido-2,5-dihydro-1H-imidazole-5-carboxylate (R06601, EC 3.5.2.17). Catalysed by 5-hydroxyisourate hydrolase: uraH (HXZ27_12120).
5-Hydroxy-2-oxo-4-ureido-2,5-dihydro-1H-imidazole-5-carboxylate <=> (S)-Allantoin. 5-Hydroxy-2-oxo-4-ureido-2,5-dihydro-1H-imidazole-5-carboxylate <=> (S)-Allantoin + CO2 (R06604, EC 4.1.1.97). Catalysed by 2-oxo-4-hydroxy-4-carboxy-5-ureidoimidazoline decarboxylase: uraD (HXZ27_12125).
(S)-Allantoin <=> Allantoate. (S)-Allantoin + H2O <=> Allantoate (R02425, EC 3.5.2.5). Catalysed by allantoinase: allB (HXZ27_12105), HXZ27_16725.
Allantoate <=> (S)-Ureidoglycolate + Urea. Allantoate + H2O <=> (S)-Ureidoglycolate + Urea (R02422, EC 3.5.3.4). Catalysed by allantoicase: alc (HXZ27_12100).
Urea <=> HCO3- + Ammonia. Urea + 2 H2O <=> HCO3- + 2 Ammonia (R13420, EC 3.5.1.5). Catalysed by urease subunit alpha: HXZ27_13220; urease subunit beta: HXZ27_13215; urease subunit gamma: HXZ27_13210.
Ammonia <=> L-Glutamine. ATP + L-Glutamate + Ammonia <=> ADP + Orthophosphate + L-Glutamine (R00253, EC 6.3.1.2). Catalysed by glutamine synthetase: HXZ27_08520, glnA (HXZ27_23345), glnA (HXZ27_23405).
Allantoate <=> (S)-Ureidoglycine. Allantoate + H2O <=> (S)-Ureidoglycine + Ammonia + CO2 (R02423, EC 3.5.3.9). Catalysed by allantoate deiminase: HXZ27_17975.
1,3,7-Trimethyluric acid <=> 3,6,8-Trimethylallantoin. 1,3,7-Trimethyluric acid + Oxygen + 2 H2O <=> 3,6,8-Trimethylallantoin + CO2 + Hydrogen peroxide (R07981, EC 1.7.3.3). Catalysed by urate oxidase: pucL.
Acrylic acid <=> Propenoyl-CoA. Acetyl-CoA + Acrylic acid <=> Acetate + Propenoyl-CoA (R05509, EC 2.8.3.12). Catalysed by glutaconate CoA-transferase, subunit A: HXZ27_16600; glutaconate CoA-transferase, subunit B: HXZ27_16595.
Acrylic acid <=> Acrylamide. Acrylic acid + Ammonia <=> Acrylamide + H2O (R05551, EC 3.5.1.4). Catalysed by amidase: HXZ27_03450, HXZ27_05545, HXZ27_13760, HXZ27_15385, HXZ27_25020.
3'-Phosphoadenylyl sulfate <=> Adenylyl sulfate. 3'-Phosphoadenylyl sulfate + H2O <=> Adenylyl sulfate + Orthophosphate (R00508, EC 3.1.3.7). Catalysed by 3'(2'), 5'-bisphosphate nucleotidase: HXZ27_04700, HXZ27_13590, HXZ27_30865; bifunctional oligoribonuclease and PAP phosphatase NrnA: HXZ27_08625.
O-Succinyl-L-homoserine + Hydrogen sulfide <=> L-Homocysteine + Succinate (R01288, EC 2.5.1.48). Catalysed by cystathionine gamma-synthase: HXZ27_05540.
Methanethiol <=> Hydrogen sulfide. Methanethiol + Oxygen + H2O <=> Hydrogen sulfide + Formaldehyde + Hydrogen peroxide (R01851, EC 1.8.3.4). Catalysed by methanethiol oxidase: HXZ27_14190.
Thiosulfate <=> Sulfite. Thiosulfate + Cyanide ion <=> Sulfite + Thiocyanate (R01931, EC 2.8.1.1). Catalysed by thiosulfate/3-mercaptopyruvate sulfurtransferase: HXZ27_00145, HXZ27_09145, HXZ27_28560.
D-Glucose 1-phosphate <=> UDP-glucose. UTP + D-Glucose 1-phosphate <=> Diphosphate + UDP-glucose (R00289, EC 2.7.7.9). Catalysed by UTP--glucose-1-phosphate uridylyltransferase: HXZ27_04475.
UDP-glucose <=> UDP-glucuronate. UDP-glucose + H2O + 2 NAD+ <=> UDP-glucuronate + 2 NADH + 2 H+ (R00286, EC 1.1.1.22). Catalysed by UDPglucose 6-dehydrogenase: HXZ27_05640.
Ethanol <=> Acetaldehyde. Ethanol + NADP+ <=> Acetaldehyde + NADPH + H+ (R00746, EC 1.1.1.2). Catalysed by alcohol dehydrogenase (NADP+): HXZ27_21005.
Ethanol <=> Acetaldehyde. Ethanol + NAD+ <=> Acetaldehyde + NADH + H+ (R00754, EC 1.1.1.1). Catalysed by acetaldehyde dehydrogenase / alcohol dehydrogenase: adhE; alcohol dehydrogenase, propanol-preferring: HXZ27_10575, HXZ27_20200.
D-Fructose 1-phosphate <=> Glycerone phosphate. D-Fructose 1-phosphate <=> Glycerone phosphate + D-Glyceraldehyde (R02568, EC 4.1.2.13). Catalysed by fructose-bisphosphate aldolase, class II: fbaA, HXZ27_10135; fructose-bisphosphate aldolase, class I: HXZ27_13400.
alpha-D-Glucose <=> beta-D-Glucose (R01602, EC 5.1.3.3). Catalysed by aldose 1-epimerase: HXZ27_02745.
beta-D-Glucose <=> D-Glucono-1,5-lactone. beta-D-Glucose + NAD+ <=> D-Glucono-1,5-lactone + NADH + H+ (R01520, EC 1.1.1.47). Catalysed by glucose 1-dehydrogenase: HXZ27_11415.
D-Glucono-1,5-lactone <=> D-Gluconic acid. D-Glucono-1,5-lactone + H2O <=> D-Gluconic acid (R01519, EC 3.1.1.17). Catalysed by gluconolactonase: HXZ27_30145.
beta-D-Glucose <=> D-Glucono-1,5-lactone. beta-D-Glucose + NADP+ <=> D-Glucono-1,5-lactone + NADPH + H+ (R01521, EC 1.1.1.47). Catalysed by glucose 1-dehydrogenase: HXZ27_11415.
beta-D-Glucose <=> beta-D-Glucose 6-phosphate. ATP + beta-D-Glucose <=> ADP + beta-D-Glucose 6-phosphate (R01600, EC 2.7.1.2). Catalysed by glucokinase: HXZ27_22995, HXZ27_28840.
alpha-D-Glucose <=> alpha-D-Glucose 6-phosphate. ATP + alpha-D-Glucose <=> ADP + alpha-D-Glucose 6-phosphate (R01786, EC 2.7.1.2). Catalysed by glucokinase: HXZ27_22995, HXZ27_28840.
D-Glucose 1-phosphate <=> alpha-D-Glucose 6-phosphate (R00959, EC 5.4.2.2). Catalysed by phosphoglucomutase: HXZ27_10995.
Butanal <=> Butanoyl-CoA. Butanal + CoA + NAD+ <=> Butanoyl-CoA + NADH + H+ (R01172, EC 1.2.1.10). Catalysed by acetaldehyde dehydrogenase / alcohol dehydrogenase: adhE; acetaldehyde dehydrogenase: HXZ27_12175.
Butanoyl-CoA <=> Crotonoyl-CoA. Butanoyl-CoA + NADP+ <=> Crotonoyl-CoA + NADPH + H+ (R09738, EC 1.3.1.86). Catalysed by crotonyl-CoA reductase: rosM (HXZ27_06160).
myo-Inositol <=> 2,4,6/3,5-Pentahydroxycyclohexanone. myo-Inositol + NAD+ <=> 2,4,6/3,5-Pentahydroxycyclohexanone + NADH + H+ (R01183, EC 1.1.1.18). Catalysed by myo-inositol 2-dehydrogenase / D-chiro-inositol 1-dehydrogenase: HXZ27_13470, HXZ27_17430.
Cholesterol <=> Cholest-4-en-3-one. Cholesterol + Oxygen <=> Cholest-4-en-3-one + Hydrogen peroxide (R01459, EC 1.1.3.6). Catalysed by cholesterol oxidase: HXZ27_27115.
D-Glucuronate <=> D-Fructuronate (R01482, EC 5.3.1.12). Catalysed by glucuronate isomerase: uxaC.
Pyridoxine <=> Pyridoxal. Pyridoxine + NADP+ <=> Pyridoxal + NADPH + H+ (R01708, EC 1.1.1.65). Catalysed by pyridoxine 4-dehydrogenase: HXZ27_19320, HXZ27_22305, HXZ27_25375, HXZ27_30495.
Pyridoxamine <=> Pyridoxal. Pyridoxamine + H2O + Oxygen <=> Pyridoxal + Ammonia + Hydrogen peroxide (R01710, EC 1.4.3.5). Catalysed by pyridoxamine 5'-phosphate oxidase: pdxH (HXZ27_02735).
Pyridoxine <=> Pyridoxal. Pyridoxine + Oxygen <=> Pyridoxal + Hydrogen peroxide (R01711, EC 1.4.3.5). Catalysed by pyridoxamine 5'-phosphate oxidase: pdxH.
L-Homoserine <=> O-Phospho-L-homoserine. ATP + L-Homoserine <=> ADP + O-Phospho-L-homoserine (R01771, EC 2.7.1.39). Catalysed by homoserine kinase: HXZ27_25930; homoserine kinase type II: HXZ27_12955.
O-Phospho-L-homoserine <=> L-Threonine. O-Phospho-L-homoserine + H2O <=> L-Threonine + Orthophosphate (R01466, EC 4.2.3.1). Catalysed by threonine synthase: HXZ27_07050, HXZ27_25955, HXZ27_28745.
L-Threonine <=> Glycine. L-Threonine <=> Glycine + Acetaldehyde (R00751, EC 4.1.2.48). Catalysed by threonine aldolase: HXZ27_22885.
L-Homoserine <=> L-Aspartate 4-semialdehyde. L-Homoserine + NAD+ <=> L-Aspartate 4-semialdehyde + NADH + H+ (R01773, EC 1.1.1.3). Catalysed by homoserine dehydrogenase: HXZ27_25960.
L-Homoserine <=> L-Aspartate 4-semialdehyde. L-Homoserine + NADP+ <=> L-Aspartate 4-semialdehyde + NADPH + H+ (R01775, EC 1.1.1.3). Catalysed by homoserine dehydrogenase: HXZ27_25960.
Pectin <=> Pectate. Pectin + n H2O <=> n Methanol + Pectate (R02362, EC 3.1.1.11). Catalysed by pectinesterase: HXZ27_13160.
Pectate <=> 4-(4-Deoxy-alpha-D-gluc-4-enuronosyl)-D-galacturonate. Pectate <=> 4-(4-Deoxy-alpha-D-gluc-4-enuronosyl)-D-galacturonate + Pectate (R02361, EC 4.2.2.2). Catalysed by pectate lyase: HXZ27_09055, HXZ27_13740, HXZ27_14405; pectate lyase: HXZ27_12810, HXZ27_23710, HXZ27_30970.
D-Mannonate <=> D-Fructuronate. D-Mannonate + NAD+ <=> D-Fructuronate + NADH + H+ (R02454, EC 1.1.1.57). Catalysed by fructuronate reductase: HXZ27_14415.
epsilon-Caprolactone <=> 6-Hydroxyhexanoic acid. epsilon-Caprolactone + H2O <=> 6-Hydroxyhexanoic acid (R03751, EC 3.1.1.17). Catalysed by gluconolactonase: HXZ27_30145.
N-Succinyl-LL-2,6-diaminoheptanedioate <=> LL-2,6-Diaminoheptanedioate. N-Succinyl-LL-2,6-diaminoheptanedioate + H2O <=> Succinate + LL-2,6-Diaminoheptanedioate (R02734, EC 3.5.1.18). Catalysed by succinyl-diaminopimelate desuccinylase: HXZ27_26650.
LL-2,6-Diaminoheptanedioate <=> meso-2,6-Diaminoheptanedioate (R02735, EC 5.1.1.7). Catalysed by diaminopimelate epimerase: HXZ27_09080.
meso-2,6-Diaminoheptanedioate <=> L-Lysine. meso-2,6-Diaminoheptanedioate <=> L-Lysine + CO2 (R00451, EC 4.1.1.20). Catalysed by diaminopimelate decarboxylase: HXZ27_03345, lysA (HXZ27_25965).
2-Carboxy-2,5-dihydro-5-oxofuran-2-acetate <=> 3-Carboxy-cis,cis-muconate (R03307, EC 5.5.1.2). Catalysed by 3-carboxy-cis,cis-muconate cycloisomerase: pcaB (HXZ27_12025).
2-Carboxy-2,5-dihydro-5-oxofuran-2-acetate <=> 2-Oxo-2,3-dihydrofuran-5-acetate. 2-Carboxy-2,5-dihydro-5-oxofuran-2-acetate <=> 2-Oxo-2,3-dihydrofuran-5-acetate + CO2 (R03470, EC 4.1.1.44). Catalysed by 4-carboxymuconolactone decarboxylase: HXZ27_11840, pcaC (HXZ27_12035), HXZ27_20990.
D-Allose 6-phosphate <=> D-Allulose 6-phosphate (R09030, EC 5.3.1.6). Catalysed by ribose 5-phosphate isomerase B: HXZ27_24985.
3-Hydroxy-3-(4-methylpent-3-en-1-yl)glutaryl-CoA <=> 7-Methyl-3-oxo-6-octenoyl-CoA. 3-Hydroxy-3-(4-methylpent-3-en-1-yl)glutaryl-CoA <=> 7-Methyl-3-oxo-6-octenoyl-CoA + Acetate (R08090, EC 4.1.3.4). Catalysed by hydroxymethylglutaryl-CoA lyase: HXZ27_00200.
7-Methyl-3-oxo-6-octenoyl-CoA <=> 5-Methylhex-4-enoyl-CoA + Acetyl-CoA. 7-Methyl-3-oxo-6-octenoyl-CoA + CoA <=> 5-Methylhex-4-enoyl-CoA + Acetyl-CoA (R08091, EC 2.3.1.16). Catalysed by acetyl-CoA acyltransferase: HXZ27_09385, HXZ27_30830.
(2E)-5-Methylhexa-2,4-dienoyl-CoA <=> 3-Hydroxy-5-methylhex-4-enoyl-CoA. (2E)-5-Methylhexa-2,4-dienoyl-CoA + H2O <=> 3-Hydroxy-5-methylhex-4-enoyl-CoA (R08093, EC 4.2.1.17). Catalysed by enoyl-CoA hydratase: HXZ27_07410.
5-Methyl-3-oxo-4-hexenoyl-CoA <=> 3-Methylcrotonyl-CoA. 5-Methyl-3-oxo-4-hexenoyl-CoA + CoA <=> 3-Methylcrotonyl-CoA + Acetyl-CoA (R08095, EC 2.3.1.16). Catalysed by acetyl-CoA acyltransferase: HXZ27_09385, HXZ27_30830.
4-Hydroxyphenylglyoxylate <=> 4-Hydroxybenzaldehyde. 4-Hydroxyphenylglyoxylate <=> 4-Hydroxybenzaldehyde + CO2 (R02672, EC 4.1.1.7). Catalysed by benzoylformate decarboxylase: HXZ27_06620.
O-Phospho-L-serine <=> 3-Phosphonooxypyruvate. O-Phospho-L-serine + 2-Oxoglutarate <=> 3-Phosphonooxypyruvate + L-Glutamate (R04173, EC 2.6.1.52). Catalysed by phosphoserine aminotransferase: HXZ27_02725.
2,3,4,5-Tetrahydrodipicolinate <=> (2S,4S)-4-Hydroxy-2,3,4,5-tetrahydrodipicolinate. 2,3,4,5-Tetrahydrodipicolinate + NAD+ + H2O <=> (2S,4S)-4-Hydroxy-2,3,4,5-tetrahydrodipicolinate + NADH + H+ (R04198, EC 1.17.1.8). Catalysed by 4-hydroxy-tetrahydrodipicolinate reductase: HXZ27_08680.
2,3,4,5-Tetrahydrodipicolinate <=> (2S,4S)-4-Hydroxy-2,3,4,5-tetrahydrodipicolinate. 2,3,4,5-Tetrahydrodipicolinate + NADP+ + H2O <=> (2S,4S)-4-Hydroxy-2,3,4,5-tetrahydrodipicolinate + NADPH + H+ (R04199, EC 1.17.1.8). Catalysed by 4-hydroxy-tetrahydrodipicolinate reductase: HXZ27_08680.
Protoanemonin <=> cis-Acetylacrylate. Protoanemonin + H2O <=> cis-Acetylacrylate (R05510, EC 3.1.1.45). Catalysed by carboxymethylenebutenolidase: HXZ27_05375.
2,3,4,5-Tetrahydrodipicolinate <=> N-Succinyl-2-L-amino-6-oxoheptanedioate. Succinyl-CoA + 2,3,4,5-Tetrahydrodipicolinate + H2O <=> CoA + N-Succinyl-2-L-amino-6-oxoheptanedioate (R04365, EC 2.3.1.117). Catalysed by 2,3,4,5-tetrahydropyridine-2,6-dicarboxylate N-succinyltransferase: dapD (HXZ27_26655).
N-Succinyl-LL-2,6-diaminoheptanedioate <=> N-Succinyl-2-L-amino-6-oxoheptanedioate. N-Succinyl-LL-2,6-diaminoheptanedioate + 2-Oxoglutarate <=> N-Succinyl-2-L-amino-6-oxoheptanedioate + L-Glutamate (R04475, EC 2.6.1.17). Catalysed by acetylornithine/N-succinyldiaminopimelate aminotransferase: HXZ27_20310; N-succinyldiaminopimelate aminotransferase: HXZ27_27295.
cis-4-Carboxymethylenebut-2-en-4-olide <=> 2-Maleylacetate. cis-4-Carboxymethylenebut-2-en-4-olide + H2O <=> 2-Maleylacetate (R03893, EC 3.1.1.45). Catalysed by carboxymethylenebutenolidase: HXZ27_05375.
1,2-Dichloroethane <=> 2-Chloroethanol. 1,2-Dichloroethane + H2O <=> 2-Chloroethanol + Hydrochloric acid (R05284, EC 3.8.1.5). Catalysed by haloalkane dehalogenase: HXZ27_16695.
Chloroacetaldehyde <=> Chloroacetic acid. Chloroacetaldehyde + NAD+ + H2O <=> Chloroacetic acid + NADH + H+ (R05286, EC 1.2.1.3). Catalysed by aldehyde dehydrogenase (NAD+): HXZ27_04895, HXZ27_12890.
Chloroacetic acid <=> Glycolate. Chloroacetic acid + H2O <=> Glycolate + Hydrochloric acid (R05287, EC 3.8.1.3). Catalysed by haloacetate dehalogenase: HXZ27_04500.
trans-1,3-Dichloropropene <=> trans-3-Chloro-2-propene-1-ol. trans-1,3-Dichloropropene + H2O <=> trans-3-Chloro-2-propene-1-ol + Hydrochloric acid (R05367, EC 3.8.1.5). Catalysed by haloalkane dehalogenase: HXZ27_16695.
trans-3-Chloro-2-propene-1-ol <=> trans-3-Chloroallyl aldehyde. trans-3-Chloro-2-propene-1-ol + NAD+ <=> trans-3-Chloroallyl aldehyde + NADH + H+ (R05233, EC 1.1.1.1). Catalysed by acetaldehyde dehydrogenase / alcohol dehydrogenase: adhE; alcohol dehydrogenase, propanol-preferring: HXZ27_10575, HXZ27_20200.
trans-3-Chloroallyl aldehyde <=> trans-3-Chloroacrylic acid. trans-3-Chloroallyl aldehyde + H2O <=> trans-3-Chloroacrylic acid + 2 H+ (R05237, EC 1.2.1.3). Catalysed by aldehyde dehydrogenase (NAD+): HXZ27_04895, HXZ27_12890.
cis-1,3-Dichloropropene <=> cis-3-Chloro-2-propene-1-ol. cis-1,3-Dichloropropene + H2O <=> cis-3-Chloro-2-propene-1-ol + Hydrochloric acid (R05368, EC 3.8.1.5). Catalysed by haloalkane dehalogenase: HXZ27_16695.
cis-3-Chloro-2-propene-1-ol <=> cis-3-Chloroallyl aldehyde. cis-3-Chloro-2-propene-1-ol + NAD+ <=> cis-3-Chloroallyl aldehyde + NADH + H+ (R05234, EC 1.1.1.1). Catalysed by acetaldehyde dehydrogenase / alcohol dehydrogenase: adhE; alcohol dehydrogenase, propanol-preferring: HXZ27_10575, HXZ27_20200.
cis-3-Chloroallyl aldehyde <=> cis-3-Chloroacrylic acid. cis-3-Chloroallyl aldehyde + H2O <=> cis-3-Chloroacrylic acid + 2 H+ (R05238, EC 1.2.1.3). Catalysed by aldehyde dehydrogenase (NAD+): HXZ27_04895, HXZ27_12890.
1,3,4,6-Tetrachloro-1,4-cyclohexadiene <=> 2,4,5-Trichloro-2,5-cyclohexadiene-1-ol. 1,3,4,6-Tetrachloro-1,4-cyclohexadiene + H2O <=> 2,4,5-Trichloro-2,5-cyclohexadiene-1-ol + Hydrochloric acid (R05369, EC 3.8.1.5). Catalysed by haloalkane dehalogenase: HXZ27_16695.
2,4,5-Trichloro-2,5-cyclohexadiene-1-ol <=> 2,5-Dichloro-2,5-cyclohexadiene-1,4-diol. 2,4,5-Trichloro-2,5-cyclohexadiene-1-ol + H2O <=> 2,5-Dichloro-2,5-cyclohexadiene-1,4-diol + Hydrochloric acid (R05370, EC 3.8.1.5). Catalysed by haloalkane dehalogenase: HXZ27_16695.
Hydroxylaminobenzene <=> 2-Aminophenol. 2-Aminophenol <=> Hydroxylaminobenzene (R05383, EC 5.4.4.1). Catalysed by (hydroxyamino)benzene mutase: HXZ27_27675.
2-Hydroxy-6-oxoocta-2,4,7-trienoate <=> 2-Hydroxy-2,4-pentadienoate + Acrylic acid. 2-Hydroxy-6-oxoocta-2,4,7-trienoate + H2O <=> 2-Hydroxy-2,4-pentadienoate + Acrylic acid (R05362, EC 3.7.1.9). Catalysed by 2-hydroxymuconate-semialdehyde hydrolase: HXZ27_20900.
Benzoylacetyl-CoA <=> Benzoyl-CoA. Benzoylacetyl-CoA + CoA <=> Benzoyl-CoA + Acetyl-CoA (R05506, EC 2.3.1.16). Catalysed by acetyl-CoA acyltransferase: HXZ27_09385, HXZ27_30830.
3-(3-Hydroxyphenyl)propanoic acid <=> 3-(2,3-Dihydroxyphenyl)propanoate. 3-(3-Hydroxyphenyl)propanoic acid + Oxygen + NADH + H+ <=> 3-(2,3-Dihydroxyphenyl)propanoate + H2O + NAD+ (R06786, EC 1.14.13.127). Catalysed by 3-(3-hydroxy-phenyl)propionate hydroxylase: HXZ27_06275, HXZ27_11920.
Phenylpropanoate <=> cis-3-(Carboxy-ethyl)-3,5-cyclo-hexadiene-1,2-diol. Phenylpropanoate + Oxygen + NADH + H+ <=> cis-3-(Carboxy-ethyl)-3,5-cyclo-hexadiene-1,2-diol + NAD+ (R06782, EC 1.14.12.19). Catalysed by 3-phenylpropionate/trans-cinnamate dioxygenase ferredoxin component: HXZ27_21880.
cis-2-Chloro-4-carboxymethylenebut-2-en-1,4-olide <=> 2-Chloromaleylacetate. cis-2-Chloro-4-carboxymethylenebut-2-en-1,4-olide + H2O <=> 2-Chloromaleylacetate (R05511, EC 3.1.1.45). Catalysed by carboxymethylenebutenolidase: HXZ27_05375.
trans-4-Carboxymethylenebut-2-en-4-olide <=> 2-Maleylacetate. trans-4-Carboxymethylenebut-2-en-4-olide + H2O <=> 2-Maleylacetate (R06838, EC 3.1.1.45). Catalysed by carboxymethylenebutenolidase: HXZ27_05375.
D-Mannonate <=> 2-Dehydro-3-deoxy-D-gluconate. D-Mannonate <=> 2-Dehydro-3-deoxy-D-gluconate + H2O (R05606, EC 4.2.1.8). Catalysed by mannonate dehydratase: HXZ27_14775.
2,5-Dichloro-carboxymethylenebut-2-en-4-olide <=> 2,5-Dichloro-4-oxohex-2-enedioate. 2,5-Dichloro-carboxymethylenebut-2-en-4-olide + H2O <=> 2,5-Dichloro-4-oxohex-2-enedioate (R06835, EC 3.1.1.45). Catalysed by carboxymethylenebutenolidase: HXZ27_05375.
1-Hydroxymethylnaphthalene <=> 1-Naphthaldehyde. 1-Hydroxymethylnaphthalene + NAD+ <=> 1-Naphthaldehyde + NADH + H+ (R06917, EC 1.1.1.1). Catalysed by acetaldehyde dehydrogenase / alcohol dehydrogenase: adhE; alcohol dehydrogenase, propanol-preferring: HXZ27_10575, HXZ27_20200.
(2-Naphthyl)methanol <=> 2-Naphthaldehyde. (2-Naphthyl)methanol + NAD+ <=> 2-Naphthaldehyde + NADH + H+ (R06927, EC 1.1.1.1). Catalysed by acetaldehyde dehydrogenase / alcohol dehydrogenase: adhE; alcohol dehydrogenase, propanol-preferring: HXZ27_10575, HXZ27_20200.
2-Phenylacetamide <=> Phenylacetic acid. 2-Phenylacetamide + H2O <=> Phenylacetic acid + Ammonia (R02540, EC 3.5.1.4). Catalysed by amidase: HXZ27_03450, HXZ27_05545, HXZ27_13760, HXZ27_15385, HXZ27_25020.
alpha-Oxo-benzeneacetic acid <=> Benzaldehyde. alpha-Oxo-benzeneacetic acid <=> Benzaldehyde + CO2 (R01764, EC 4.1.1.7). Catalysed by benzoylformate decarboxylase: HXZ27_06620.
beta-1,2,3,4,5,6-Hexachlorocyclohexane <=> beta-2,3,4,5,6-Pentachlorocyclohexanol. beta-1,2,3,4,5,6-Hexachlorocyclohexane + H2O <=> beta-2,3,4,5,6-Pentachlorocyclohexanol + Hydrochloric acid (R07669, EC 3.8.1.5). Catalysed by haloalkane dehalogenase: HXZ27_16695.
beta-2,3,4,5,6-Pentachlorocyclohexanol <=> beta-2,3,5,6-Tetrachloro-1,4-cyclohexanediol. beta-2,3,4,5,6-Pentachlorocyclohexanol + H2O <=> beta-2,3,5,6-Tetrachloro-1,4-cyclohexanediol + Hydrochloric acid (R07670, EC 3.8.1.5). Catalysed by haloalkane dehalogenase: HXZ27_16695.
Thiobenzamide <=> Thiobenzamide S-oxide. Thiobenzamide + Oxygen + NADPH + H+ <=> Thiobenzamide S-oxide + NADP+ + H2O (R07836, EC 1.14.13.-). Catalysed by monooxygenase: HXZ27_19360.
Thiobenzamide S-oxide <=> Thiobenzamide S,S-dioxide. Thiobenzamide S-oxide + NADPH + H+ + Oxygen <=> Thiobenzamide S,S-dioxide + NADP+ + H2O (R07837, EC 1.14.13.-). Catalysed by monooxygenase: HXZ27_19360.
Benzamide <=> Benzoate. Benzamide + H2O <=> Benzoate + Ammonia (R05590, EC 3.5.1.4). Catalysed by amidase: HXZ27_03450, HXZ27_05545, HXZ27_13760, HXZ27_15385, HXZ27_25020.
5-Fluoromuconolactone <=> 2-Maleylacetate. 5-Fluoromuconolactone + H2O <=> 2-Maleylacetate + Hydrofluoric acid (R08120, EC 3.1.1.45). Catalysed by carboxymethylenebutenolidase: HXZ27_05375.
4-Fluoromuconolactone <=> 2-Maleylacetate. 4-Fluoromuconolactone + H2O <=> 2-Maleylacetate + Hydrofluoric acid (R08121, EC 3.1.1.45). Catalysed by carboxymethylenebutenolidase: HXZ27_05375.
L-Fucose <=> L-Fucono-1,5-lactone. L-Fucose + NAD+ <=> L-Fucono-1,5-lactone + NADH + H+ (R08926, EC 1.1.1.122). Catalysed by D-threo-aldose 1-dehydrogenase: HXZ27_12255.
L-Fucono-1,5-lactone <=> L-Fuconate. L-Fucono-1,5-lactone + H2O <=> L-Fuconate (R10689, EC 3.1.1.120). Catalysed by L-fucono-1,5-lactonase: HXZ27_11885, HXZ27_13780.
L-Fuconate <=> 2-Dehydro-3-deoxy-L-fuconate. L-Fuconate <=> 2-Dehydro-3-deoxy-L-fuconate + H2O (R03688, EC 4.2.1.68). Catalysed by L-fuconate dehydratase: HXZ27_11890, HXZ27_14420.
2,3,5-Trichlorodienelactone <=> 2,3,5-Trichloromaleylacetate. 2,3,5-Trichlorodienelactone + H2O <=> 2,3,5-Trichloromaleylacetate (R09136, EC 3.1.1.45). Catalysed by carboxymethylenebutenolidase: HXZ27_05375.
3-Chloro-2-methyldienelactone <=> 3-Chloro-2-methylmaleylacetate. 3-Chloro-2-methyldienelactone + H2O <=> 3-Chloro-2-methylmaleylacetate (R09220, EC 3.1.1.45). Catalysed by carboxymethylenebutenolidase: HXZ27_05375.
2-Chloro-5-methyl-cis-dienelactone <=> 2-Chloro-5-methylmaleylacetate. 2-Chloro-5-methyl-cis-dienelactone + H2O <=> 2-Chloro-5-methylmaleylacetate (R09222, EC 3.1.1.45). Catalysed by carboxymethylenebutenolidase: HXZ27_05375.
3-O-Methylgallate <=> 2-Pyrone-4,6-dicarboxylate. 3-O-Methylgallate + Oxygen <=> 2-Pyrone-4,6-dicarboxylate + Methanol (R04280, EC 1.13.11.8). Catalysed by protocatechuate 4,5-dioxygenase, beta chain: HXZ27_14810.
Gallate <=> (1E)-4-Oxobut-1-ene-1,2,4-tricarboxylate. Gallate + Oxygen <=> (1E)-4-Oxobut-1-ene-1,2,4-tricarboxylate (R09565, EC 1.13.11.8). Catalysed by protocatechuate 4,5-dioxygenase, beta chain: HXZ27_14810.
3-O-Methylgallate <=> 4-Carboxy-2-hydroxy-6-methoxy-6-oxohexa-2,4-dienoate. 3-O-Methylgallate + Oxygen <=> 4-Carboxy-2-hydroxy-6-methoxy-6-oxohexa-2,4-dienoate (R09272, EC 1.13.11.8). Catalysed by protocatechuate 4,5-dioxygenase, beta chain: HXZ27_14810.
1D-chiro-Inositol <=> 1-Keto-D-chiro-inositol. 1D-chiro-Inositol + NAD+ <=> 1-Keto-D-chiro-inositol + NADH + H+ (R09951, EC 1.1.1.369). Catalysed by myo-inositol 2-dehydrogenase / D-chiro-inositol 1-dehydrogenase: HXZ27_13470, HXZ27_17430.
Methanesulfonic acid <=> Sulfite. Methanesulfonic acid + Reduced FMN + Oxygen <=> FMN + Sulfite + H2O + Formaldehyde (R10206, EC 1.14.14.34, 1.14.14.5). Catalysed by FMN reductase: HXZ27_20245; alkanesulfonate monooxygenase: HXZ27_26585.
6-Aminohexanoate cyclic oligomer <=> [N-(6-Aminohexanoyl)]n. 6-Aminohexanoate cyclic oligomer + H2O <=> [N-(6-Aminohexanoyl)]n (R10978, EC 3.5.1.117). Catalysed by 6-aminohexanoate-oligomer endohydrolase: HXZ27_01495.
[N-(6-Aminohexanoyl)]n <=> N-(6-Aminohexanoyl)-6-aminohexanoate (R10979, EC 3.5.1.117). Catalysed by 6-aminohexanoate-oligomer endohydrolase: HXZ27_01495.
3,24-Dioxocholest-4-en-26-oyl-CoA <=> 3-Oxochol-4-en-24-oyl-CoA. 3,24-Dioxocholest-4-en-26-oyl-CoA + CoA <=> 3-Oxochol-4-en-24-oyl-CoA + Propanoyl-CoA (R13467, EC 2.3.1.16). Catalysed by acetyl-CoA acyltransferase: HXZ27_09385, HXZ27_30830.
3,22-Dioxochol-4-en-24-oyl-CoA <=> 3-Oxopregnene-20-carboxyl-CoA. 3,22-Dioxochol-4-en-24-oyl-CoA + CoA <=> 3-Oxopregnene-20-carboxyl-CoA + Acetyl-CoA (R13471, EC 2.3.1.16). Catalysed by acetyl-CoA acyltransferase: HXZ27_09385, HXZ27_30830.
3-[(3aS,4S,5R,7aS)-5-Hydroxy-7a-methyl-1-oxooctahydro-1H-inden-4-yl]-3-oxopropanoyl-CoA <=> (3aS,4S,5R,7aS)-5-Hydroxy-7a-methyl-1-oxooctahydro-1H-indene-4-carboxyl-CoA + Acetyl-CoA. 3-[(3aS,4S,5R,7aS)-5-Hydroxy-7a-methyl-1-oxooctahydro-1H-inden-4-yl]-3-oxopropanoyl-CoA + CoA <=> (3aS,4S,5R,7aS)-5-Hydroxy-7a-methyl-1-oxooctahydro-1H-indene-4-carboxyl-CoA + Acetyl-CoA (R13479, EC 2.3.1.16). Catalysed by acetyl-CoA acyltransferase: HXZ27_09385, HXZ27_30830.
9-Carboxy-6-methyl-3,7-dioxononanoyl-CoA <=> 7-Carboxy-4-methyl-5-oxoheptanoyl-CoA. 9-Carboxy-6-methyl-3,7-dioxononanoyl-CoA + CoA <=> 7-Carboxy-4-methyl-5-oxoheptanoyl-CoA + Acetyl-CoA (R13483, EC 2.3.1.16). Catalysed by acetyl-CoA acyltransferase: HXZ27_09385, HXZ27_30830.

[Other genes on the map]
HXZ27_27890: glucose 1-dehydrogenase [K22969; EC 1.1.1.47]

[Modules complete in this genome]
Pentose phosphate pathway (Pentose phosphate cycle) (M00004)
Pentose phosphate pathway, oxidative phase, glucose-6P => ribulose-5P (M00006)
Pentose phosphate pathway, non-oxidative phase, fructose-6P => ribose-5P (M00007)
Phosphate acetyltransferase-acetate kinase pathway, acetyl-CoA => acetate (M00579)
CAM (Crassulacean acid metabolism), dark (M00168)
